Cardiolipin Biosynthesis CL(20:4(5Z,8Z,11Z,14Z)/18:1(9Z)/20:2(11Z,14Z)/20:3(11Z,14Z,17Z)) (SMP0240989)

Organism: Homo sapiens
Category: Metabolite Pathway / Metabolic

Summary:
Cardiolipin (CL) is an important component of the inner mitochondrial membrane where it constitutes about 20% of the total lipid composition. It is essential for the optimal function of numerous enzymes that are involved in mitochondrial energy metabolism (Wikipedia). Cardiolipin biosynthesis occurs mainly in the mitochondria, but there also exists an alternative synthesis route for CDP-diacylglycerol that takes place in the endoplasmic reticulum. This second route may supplement this pathway. All membrane-localized enzymes are coloured dark green in the image. First, dihydroxyacetone phosphate (or glycerone phosphate) from glycolysis is used by the cytosolic enzyme glycerol-3-phosphate dehydrogenase [NAD(+)] to synthesize sn-glycerol 3-phosphate. Second, the mitochondrial outer membrane enzyme glycerol-3-phosphate acyltransferase esterifies an acyl-group to the sn-1 position of sn-glycerol 3-phosphate to form 1-acyl-sn-glycerol 3-phosphate (lysophosphatidic acid or LPA). Third, the enzyme 1-acyl-sn-glycerol-3-phosphate acyltransferase converts LPA into phosphatidic acid (PA or 1,2-diacyl-sn-glycerol 3-phosphate) by esterifying an acyl-group to the sn-2 position of the glycerol backbone. PA is then transferred to the inner mitochondrial membrane to continue cardiolipin synthesis. Fourth, magnesium-dependent phosphatidate cytidylyltransferase catalyzes the conversion of PA into CDP-diacylglycerol. Fifth, CDP-diacylglycerol--glycerol-3-phosphate 3-phosphatidyltransferase synthesizes phosphatidylglycerophosphate (PGP). Sixth, phosphatidylglycerophosphatase and protein-tyrosine phosphatase dephosphorylates PGP to form phosphatidylglycerol (PG). Last, cardiolipin synthase catalyzes the synthesis of cardiolipin by transferring a phosphatidyl group from a second CDP-diacylglycerol to PG. It requires a divalent metal cation cofactor.

Reactions among these elements:
1. Dihydroxyacetone phosphate + NADH => Glycerol 3-phosphate + NAD; catalyst: Glycerol-3-phosphate dehydrogenase [NAD(+)], cytoplasmic (GPD1)
2. Arachidonyl-CoA + Glycerol 3-phosphate => Coenzyme A + LysoPA(20:4(5Z,8Z,11Z,14Z)/0:0); catalyst: Glycerol-3-phosphate acyltransferase (GPAM)
3. LysoPA(20:4(5Z,8Z,11Z,14Z)/0:0) + Oleoyl-CoA => PA(20:4(5Z,8Z,11Z,14Z)/18:1(9Z)) + Coenzyme A; catalyst: 1-Acyl-sn-glycerol-3-phosphate acyltransferase epsilon (AGPAT5)
4. Cytidine triphosphate + PA(20:4(5Z,8Z,11Z,14Z)/18:1(9Z)) => Pyrophosphate + CDP-DG(20:4(5Z,8Z,11Z,14Z)/18:1(9Z)); catalyst: Phosphatidate cytidylyltransferase 2 (CDS2)
5. CDP-DG(20:4(5Z,8Z,11Z,14Z)/18:1(9Z)) + Glycerol 3-phosphate => PGP(20:4(5Z,8Z,11Z,14Z)/18:1(9Z)) + Cytidine monophosphate; catalyst: CDP-diacylglycerol--glycerol-3-phosphate 3-phosphatidyltransferase, mitochondrial (PGS1)

Proteins:
Glycerol-3-phosphate dehydrogenase [NAD(+)], cytoplasmic (GPD1, P21695); 1-Acyl-sn-glycerol-3-phosphate acyltransferase epsilon (AGPAT5, Q9NUQ2); Phosphatidate cytidylyltransferase 2 (CDS2, O95674); CDP-diacylglycerol--glycerol-3-phosphate 3-phosphatidyltransferase, mitochondrial (PGS1, Q32NB8); Phosphatidylglycerophosphatase and protein-tyrosine phosphatase 1 (PTPMT1, Q8WUK0); Cardiolipin synthase (CRLS1, Q9UJA2); Glycerol-3-phosphate acyltransferase

Genes in the diagram:
GPAM

Metabolites:
Arachidonyl-CoA; CDP-DG(20:4(5Z,8Z,11Z,14Z)/18:1(9Z)); Coenzyme A; Cytidine monophosphate; Cytidine triphosphate; Dihydroxyacetone phosphate; Glycerol 3-phosphate; Hydrogen Ion; LysoPA(20:4(5Z,8Z,11Z,14Z)/0:0); NAD; NADH; Oleoyl-CoA; PA(20:4(5Z,8Z,11Z,14Z)/18:1(9Z)); PG(16:0/16:0); PGP(20:4(5Z,8Z,11Z,14Z)/18:1(9Z)); Phosphate; Pyrophosphate; Water

References:
PMID 16678169, PMID 21173190, PMID 22409430, PMID 18238778, PMID 16460752, PMID 24549054, PMID 7772607, PMID 14702039, PMID 17974005